# Biosynthesis of amino acids - Bacillus megaterium WSH-002
KEGG pathway bmh01230
Organism: Bacillus megaterium WSH-002 (Prokaryotes > Bacteria > Bacilli > Priestia)
Derived from the reference map by orthology, which does not show that the pathway is active here.
Class: Pathway map

Valine/isoleucine biosynthesis, pyruvate => valine / 2-oxobutanoate => isoleucine (module M00019, complete in this genome)
Step 1: Pyruvate => (S)-2-Acetolactate. (S)-2-Acetolactate + CO2 <=> 2 Pyruvate (R00226, EC 2.2.1.6). Catalysed by acetolactate synthase I/II/III large subunit: BMWSH_0551, BMWSH_3499, ilvB (BMWSH_4290), alsS (BMWSH_4459); acetolactate synthase I/III small subunit: ilvH (BMWSH_0552).
Step 2: (S)-2-Acetolactate <=> 3-Hydroxy-3-methyl-2-oxobutanoic acid (R05071, EC 1.1.1.86). Catalysed by ketol-acid reductoisomerase: ilvC (BMWSH_0553).
Step 3: 3-Hydroxy-3-methyl-2-oxobutanoic acid => (R)-2,3-Dihydroxy-3-methylbutanoate. (R)-2,3-Dihydroxy-3-methylbutanoate + NADP+ <=> 3-Hydroxy-3-methyl-2-oxobutanoic acid + NADPH + H+ (R04440, EC 1.1.1.86). Catalysed by ketol-acid reductoisomerase: ilvC.
* Alternative to steps 2-3: (S)-2-Acetolactate => (R)-2,3-Dihydroxy-3-methylbutanoate. (R)-2,3-Dihydroxy-3-methylbutanoate + NADP+ <=> (S)-2-Acetolactate + NADPH + H+ (R04439, EC 1.1.1.86). Catalysed by ketol-acid reductoisomerase: ilvC.
Step 4: (R)-2,3-Dihydroxy-3-methylbutanoate => 3-Methyl-2-oxobutanoic acid. (R)-2,3-Dihydroxy-3-methylbutanoate <=> 3-Methyl-2-oxobutanoic acid + H2O (R04441, EC 4.2.1.9). Catalysed by dihydroxy-acid dehydratase: ilvD (BMWSH_2698).
Step 5: 3-Methyl-2-oxobutanoic acid <=> L-Valine. L-Valine + 2-Oxoglutarate <=> 3-Methyl-2-oxobutanoic acid + L-Glutamate (R01214, EC 2.6.1.42). Catalysed by branched-chain amino acid aminotransferase: ywaA (BMWSH_2692).
Step 6: New starting compound: 2-Oxobutanoate => (S)-2-Aceto-2-hydroxybutanoate. Pyruvate + 2-Oxobutanoate <=> (S)-2-Aceto-2-hydroxybutanoate + CO2 (R08648, EC 2.2.1.6). Catalysed by acetolactate synthase I/II/III large subunit: BMWSH_0551, BMWSH_3499, ilvB, alsS; acetolactate synthase I/III small subunit: ilvH.
Step 7: (S)-2-Aceto-2-hydroxybutanoate <=> (R)-3-Hydroxy-3-methyl-2-oxopentanoate (R05069, EC 1.1.1.86). Catalysed by ketol-acid reductoisomerase: ilvC.
Step 8: (R)-3-Hydroxy-3-methyl-2-oxopentanoate => (R)-2,3-Dihydroxy-3-methylpentanoate. (R)-2,3-Dihydroxy-3-methylpentanoate + NADP+ <=> (R)-3-Hydroxy-3-methyl-2-oxopentanoate + NADPH + H+ (R05068, EC 1.1.1.86). Catalysed by ketol-acid reductoisomerase: ilvC.
Step 9: (R)-2,3-Dihydroxy-3-methylpentanoate => (S)-3-Methyl-2-oxopentanoic acid. (R)-2,3-Dihydroxy-3-methylpentanoate <=> (S)-3-Methyl-2-oxopentanoic acid + H2O (R05070, EC 4.2.1.9). Catalysed by dihydroxy-acid dehydratase: ilvD.
Step 10: (S)-3-Methyl-2-oxopentanoic acid <=> L-Isoleucine. L-Isoleucine + 2-Oxoglutarate <=> (S)-3-Methyl-2-oxopentanoic acid + L-Glutamate (R02199, EC 2.6.1.42). Catalysed by branched-chain amino acid aminotransferase: ywaA.

Lysine biosynthesis, acetyl-DAP pathway, aspartate => lysine (module M00525, complete in this genome)
Step 1: L-Aspartate => 4-Phospho-L-aspartate. ATP + L-Aspartate <=> ADP + 4-Phospho-L-aspartate (R00480, EC 2.7.2.4). Catalysed by aspartate kinase: lysC (BMWSH_0524), dapG (BMWSH_1089), yclM (BMWSH_3117).
Step 2: 4-Phospho-L-aspartate => L-Aspartate 4-semialdehyde. L-Aspartate 4-semialdehyde + Orthophosphate + NADP+ <=> 4-Phospho-L-aspartate + NADPH + H+ (R02291, EC 1.2.1.11). Catalysed by aspartate-semialdehyde dehydrogenase: asd (BMWSH_1088).
Step 3: L-Aspartate 4-semialdehyde => (2S,4S)-4-Hydroxy-2,3,4,5-tetrahydrodipicolinate. L-Aspartate 4-semialdehyde + Pyruvate <=> (2S,4S)-4-Hydroxy-2,3,4,5-tetrahydrodipicolinate + H2O (R10147, EC 4.3.3.7). Catalysed by 4-hydroxy-tetrahydrodipicolinate synthase: dapA (BMWSH_1090).
Step 4: (2S,4S)-4-Hydroxy-2,3,4,5-tetrahydrodipicolinate => 2,3,4,5-Tetrahydrodipicolinate. 2,3,4,5-Tetrahydrodipicolinate + NAD+ + H2O <=> (2S,4S)-4-Hydroxy-2,3,4,5-tetrahydrodipicolinate + NADH + H+ (R04198, EC 1.17.1.8). Catalysed by 4-hydroxy-tetrahydrodipicolinate reductase: dapB (BMWSH_3846). Alternatively: 2,3,4,5-Tetrahydrodipicolinate + NADP+ + H2O <=> (2S,4S)-4-Hydroxy-2,3,4,5-tetrahydrodipicolinate + NADPH + H+ (R04199, EC 1.17.1.8). Catalysed by 4-hydroxy-tetrahydrodipicolinate reductase: dapB.
Step 5: 2,3,4,5-Tetrahydrodipicolinate => N-Acetyl-L-2-amino-6-oxopimelate. 2,3,4,5-Tetrahydrodipicolinate + Acetyl-CoA + H2O <=> N-Acetyl-L-2-amino-6-oxopimelate + CoA (R04364, EC 2.3.1.89). Catalysed by tetrahydrodipicolinate N-acetyltransferase: ykuQ (BMWSH_3900).
Step 6: N-Acetyl-L-2-amino-6-oxopimelate => N6-Acetyl-LL-2,6-diaminoheptanedioate. N6-Acetyl-LL-2,6-diaminoheptanedioate + 2-Oxoglutarate <=> N-Acetyl-L-2-amino-6-oxopimelate + L-Glutamate (R04467, EC 2.6.1.-). Catalysed by aminotransferase: BMWSH_3919.
Step 7: N6-Acetyl-LL-2,6-diaminoheptanedioate => LL-2,6-Diaminoheptanedioate. N6-Acetyl-LL-2,6-diaminoheptanedioate + H2O <=> Acetate + LL-2,6-Diaminoheptanedioate (R02733, EC 3.5.1.47). Catalysed by N-acetyldiaminopimelate deacetylase: BMWSH_3898.
Step 8: LL-2,6-Diaminoheptanedioate <=> meso-2,6-Diaminoheptanedioate (R02735, EC 5.1.1.7). Catalysed by diaminopimelate epimerase: dapF (BMWSH_0307).
Step 9: meso-2,6-Diaminoheptanedioate => L-Lysine. meso-2,6-Diaminoheptanedioate <=> L-Lysine + CO2 (R00451, EC 4.1.1.20). Catalysed by diaminopimelate decarboxylase: BMWSH_0849, lysA (BMWSH_2887).

Methionine biosynthesis, aspartate => homoserine => methionine (module M00017, complete in this genome)
Step 1: L-Aspartate => 4-Phospho-L-aspartate. Reaction R00480 (lysC, dapG, yclM), as in step 1 of module M00525.
Step 2: 4-Phospho-L-aspartate => L-Aspartate 4-semialdehyde. Reaction R02291 (asd), as in step 2 of module M00525.
Step 3: L-Aspartate 4-semialdehyde => L-Homoserine. L-Homoserine + NAD+ <=> L-Aspartate 4-semialdehyde + NADH + H+ (R01773, EC 1.1.1.3). Catalysed by homoserine dehydrogenase: hom (BMWSH_0299). Alternatively: L-Homoserine + NADP+ <=> L-Aspartate 4-semialdehyde + NADPH + H+ (R01775, EC 1.1.1.3). Catalysed by homoserine dehydrogenase: hom.
Step 4: L-Homoserine => O-Succinyl-L-homoserine. Succinyl-CoA + L-Homoserine <=> CoA + O-Succinyl-L-homoserine (R01777, EC 2.3.1.46). Catalysed by homoserine O-succinyltransferase/O-acetyltransferase: metA (BMWSH_3299).
Step 5: O-Succinyl-L-homoserine => L-Cystathionine. O-Succinyl-L-homoserine + L-Cysteine <=> L-Cystathionine + Succinate (R03260, EC 2.5.1.48). Catalysed by cystathionine gamma-synthase: BMWSH_3372, BMWSH_3814.
Step 6: From the product of step 3: L-Homoserine => O-Phospho-L-homoserine. ATP + L-Homoserine <=> ADP + O-Phospho-L-homoserine (R01771, EC 2.7.1.39). Catalysed by homoserine kinase: thrB (BMWSH_0301).
Step 7: O-Phospho-L-homoserine => L-Cystathionine. Reaction R13363. No gene is listed for this step.
Step 8: L-Cystathionine => L-Homocysteine. L-Cystathionine + H2O <=> L-Homocysteine + Ammonia + Pyruvate (R01286, EC 4.4.1.13). Catalysed by cysteine-S-conjugate beta-lyase: metC (BMWSH_3813); cysteine-S-conjugate beta-lyase: patB (BMWSH_0325).
Step 9: L-Homocysteine => L-Methionine. 5-Methyltetrahydrofolate + L-Homocysteine <=> Tetrahydrofolate + L-Methionine (R00946, EC 2.1.1.13). Catalysed by 5-methyltetrahydrofolate--homocysteine methyltransferase: metH (BMWSH_3940); methionine synthase / methylenetetrahydrofolate reductase (NADH): yitJ (BMWSH_3939). Alternatively: 5-Methyltetrahydropteroyltri-L-glutamate + L-Homocysteine <=> Tetrahydropteroyltri-L-glutamate + L-Methionine (R04405, EC 2.1.1.14). Catalysed by 5-methyltetrahydropteroyltriglutamate--homocysteine methyltransferase: metE (BMWSH_1644).

Histidine biosynthesis, PRPP => histidine (module M00026, complete in this genome)
Step 1: 5-Phospho-alpha-D-ribose 1-diphosphate => 1-(5-Phospho-D-ribosyl)-ATP. 1-(5-Phospho-D-ribosyl)-ATP + Diphosphate <=> ATP + 5-Phospho-alpha-D-ribose 1-diphosphate (R01071, EC 2.4.2.17). Catalysed by ATP phosphoribosyltransferase: hisG (BMWSH_0205); ATP phosphoribosyltransferase regulatory subunit: hisZ (BMWSH_0204).
Step 2: 1-(5-Phospho-D-ribosyl)-ATP => Phosphoribosyl-AMP. 1-(5-Phospho-D-ribosyl)-ATP + H2O <=> Phosphoribosyl-AMP + Diphosphate (R04035, EC 3.6.1.31). Catalysed by phosphoribosyl-AMP cyclohydrolase / phosphoribosyl-ATP pyrophosphohydrolase: hisI (BMWSH_0211).
Step 3: Phosphoribosyl-AMP => 5-(5-Phospho-D-ribosylaminoformimino)-1-(5-phosphoribosyl)-imidazole-4-carboxamide. Phosphoribosyl-AMP + H2O <=> 5-(5-Phospho-D-ribosylaminoformimino)-1-(5-phosphoribosyl)-imidazole-4-carboxamide (R04037, EC 3.5.4.19). Catalysed by phosphoribosyl-AMP cyclohydrolase / phosphoribosyl-ATP pyrophosphohydrolase: hisI.
Step 4: 5-(5-Phospho-D-ribosylaminoformimino)-1-(5-phosphoribosyl)-imidazole-4-carboxamide <=> N-(5'-Phospho-D-1'-ribulosylformimino)-5-amino-1-(5''-phospho-D-ribosyl)-4-imidazolecarboxamide (R04640, EC 5.3.1.16). Catalysed by phosphoribosylformimino-5-aminoimidazole carboxamide ribotide isomerase: hisA (BMWSH_0209).
Step 5: N-(5'-Phospho-D-1'-ribulosylformimino)-5-amino-1-(5''-phospho-D-ribosyl)-4-imidazolecarboxamide => D-erythro-1-(Imidazol-4-yl)glycerol 3-phosphate. N-(5'-Phospho-D-1'-ribulosylformimino)-5-amino-1-(5''-phospho-D-ribosyl)-4-imidazolecarboxamide + L-Glutamine <=> D-erythro-1-(Imidazol-4-yl)glycerol 3-phosphate + 1-(5'-Phosphoribosyl)-5-amino-4-imidazolecarboxamide + L-Glutamate (R04558, EC 4.3.2.10). Catalysed by imidazole glycerol-phosphate synthase subunit HisF: hisF (BMWSH_0210); imidazole glycerol-phosphate synthase subunit HisH: hisH (BMWSH_0208).
Step 6: D-erythro-1-(Imidazol-4-yl)glycerol 3-phosphate => 3-(Imidazol-4-yl)-2-oxopropyl phosphate. D-erythro-1-(Imidazol-4-yl)glycerol 3-phosphate <=> 3-(Imidazol-4-yl)-2-oxopropyl phosphate + H2O (R03457, EC 4.2.1.19). Catalysed by imidazoleglycerol-phosphate dehydratase: hisB (BMWSH_0207).
Step 7: 3-(Imidazol-4-yl)-2-oxopropyl phosphate => L-Histidinol phosphate. L-Histidinol phosphate + 2-Oxoglutarate <=> 3-(Imidazol-4-yl)-2-oxopropyl phosphate + L-Glutamate (R03243, EC 2.6.1.9). Catalysed by histidinol-phosphate aminotransferase: hisC (BMWSH_0913).
Step 8: L-Histidinol phosphate => L-Histidinol. L-Histidinol phosphate + H2O <=> L-Histidinol + Orthophosphate (R03013, EC 3.1.3.15). Catalysed by histidinol-phosphatase (PHP family): hisJ (BMWSH_0442), his2 (BMWSH_1818), BMWSH_4132.
Step 9: L-Histidinol => L-Histidinal. L-Histidinol + NAD+ <=> L-Histidinal + NADH + H+ (R03012, EC 1.1.1.23). Catalysed by histidinol dehydrogenase: hisD (BMWSH_0206).
Step 10: L-Histidinal => L-Histidine. L-Histidinal + H2O + NAD+ <=> L-Histidine + NADH + H+ (R01163, EC 1.1.1.23). Catalysed by histidinol dehydrogenase: hisD.

Glycolysis, core module involving three-carbon compounds (module M00002, complete in this genome)
Step 1: Glycerone phosphate <=> D-Glyceraldehyde 3-phosphate. D-Glyceraldehyde 3-phosphate <=> Glycerone phosphate (R01015, EC 5.3.1.1). Catalysed by triosephosphate isomerase (TIM): tpiA (BMWSH_0226).
Step 2: D-Glyceraldehyde 3-phosphate <=> 3-Phospho-D-glyceroyl phosphate. D-Glyceraldehyde 3-phosphate + Orthophosphate + NAD+ <=> 3-Phospho-D-glyceroyl phosphate + NADH + H+ (R01061, EC 1.2.1.12, 1.2.1.59). Catalysed by glyceraldehyde 3-phosphate dehydrogenase (phosphorylating): gapA (BMWSH_0224); glyceraldehyde-3-phosphate dehydrogenase (NAD(P)+) (phosphorylating): gapB (BMWSH_0491). Alternatively: D-Glyceraldehyde 3-phosphate + Orthophosphate + NADP+ <=> 3-Phospho-D-glyceroyl phosphate + NADPH + H+ (R01063, EC 1.2.1.59). Catalysed by glyceraldehyde-3-phosphate dehydrogenase (NAD(P)+) (phosphorylating): gapB.
Step 3: 3-Phospho-D-glyceroyl phosphate <=> 3-Phospho-D-glycerate. ATP + 3-Phospho-D-glycerate <=> ADP + 3-Phospho-D-glyceroyl phosphate (R01512, EC 2.7.2.3). Catalysed by phosphoglycerate kinase: pgk (BMWSH_0225).
Step 4: 3-Phospho-D-glycerate <=> 2-Phospho-D-glycerate. 2-Phospho-D-glycerate <=> 3-Phospho-D-glycerate (R01518, EC 5.4.2.11, 5.4.2.12). Catalysed by 2,3-bisphosphoglycerate-dependent phosphoglycerate mutase: gpmA (BMWSH_1407), gpm (BMWSH_4679); 2,3-bisphosphoglycerate-independent phosphoglycerate mutase: pgm (BMWSH_0227).
Step 5: 2-Phospho-D-glycerate <=> Phosphoenolpyruvate. 2-Phospho-D-glycerate <=> Phosphoenolpyruvate + H2O (R00658, EC 4.2.1.11). Catalysed by enolase 1/2/3: eno (BMWSH_0228).
Step 6: Phosphoenolpyruvate => Pyruvate. ATP + Pyruvate <=> ADP + Phosphoenolpyruvate (R00200, EC 2.7.1.40). Catalysed by pyruvate kinase: pyk (BMWSH_0476), pykA1 (BMWSH_3684).

Ornithine biosynthesis, glutamate => ornithine (module M00028, complete in this genome)
Step 1: L-Glutamate => N-Acetyl-L-glutamate. Acetyl-CoA + L-Glutamate <=> CoA + N-Acetyl-L-glutamate (R00259, EC 2.3.1.1). Catalysed by glutamate N-acetyltransferase / amino-acid N-acetyltransferase: argJ (BMWSH_4578).
Step 2: N-Acetyl-L-glutamate => N-Acetyl-L-glutamate 5-phosphate. ATP + N-Acetyl-L-glutamate <=> ADP + N-Acetyl-L-glutamate 5-phosphate (R02649, EC 2.7.2.8). Catalysed by acetylglutamate kinase: argB (BMWSH_4577).
Step 3: N-Acetyl-L-glutamate 5-phosphate => N-Acetyl-L-glutamate 5-semialdehyde. N-Acetyl-L-glutamate 5-semialdehyde + Orthophosphate + NADP+ <=> N-Acetyl-L-glutamate 5-phosphate + NADPH + H+ (R03443, EC 1.2.1.38). Catalysed by N-acetyl-gamma-glutamyl-phosphate reductase: argC (BMWSH_4579).
Step 4: N-Acetyl-L-glutamate 5-semialdehyde => N-Acetylornithine. N-Acetylornithine + 2-Oxoglutarate <=> N-Acetyl-L-glutamate 5-semialdehyde + L-Glutamate (R02283, EC 2.6.1.11). Catalysed by acetylornithine/N-succinyldiaminopimelate aminotransferase: argD (BMWSH_4576).
Step 5: N-Acetylornithine => L-Ornithine. N-Acetylornithine + L-Glutamate <=> L-Ornithine + N-Acetyl-L-glutamate (R02282, EC 2.3.1.35). Catalysed by glutamate N-acetyltransferase / amino-acid N-acetyltransferase: argJ.

Pentose phosphate pathway, non-oxidative phase, fructose-6P => ribose-5P (module M00007, complete in this genome)
Step 1: D-Fructose 6-phosphate + D-Glyceraldehyde 3-phosphate <=> D-Erythrose 4-phosphate + D-Xylulose 5-phosphate (R01067, EC 2.2.1.1). Catalysed by transketolase: BMWSH_1144, tkt (BMWSH_1923).
Step 2: D-Erythrose 4-phosphate + D-Fructose 6-phosphate <=> Sedoheptulose 7-phosphate + D-Glyceraldehyde 3-phosphate. Sedoheptulose 7-phosphate + D-Glyceraldehyde 3-phosphate <=> D-Erythrose 4-phosphate + D-Fructose 6-phosphate (R08575, EC 2.2.1.2). Catalysed by transaldolase: ywjH (BMWSH_0107), tal (BMWSH_1925), BMWSH_2912, BMWSH_3399.
Step 3: Sedoheptulose 7-phosphate + D-Glyceraldehyde 3-phosphate <=> D-Ribose 5-phosphate + D-Xylulose 5-phosphate (R01641, EC 2.2.1.1). Catalysed by transketolase: BMWSH_1144, tkt.
Step 4: D-Xylulose 5-phosphate <=> D-Ribulose 5-phosphate. D-Ribulose 5-phosphate <=> D-Xylulose 5-phosphate (R01529, EC 5.1.3.1). Catalysed by ribulose-phosphate 3-epimerase: rpe (BMWSH_0994).
Step 5: D-Ribulose 5-phosphate <=> D-Ribose 5-phosphate. D-Ribose 5-phosphate <=> D-Ribulose 5-phosphate (R01056, EC 5.3.1.6). Catalysed by ribose 5-phosphate isomerase A: rpiA (BMWSH_4218).

Formaldehyde assimilation, ribulose monophosphate pathway (module M00345, complete in this genome)
Step 1: D-Ribulose 5-phosphate + Formaldehyde <=> D-arabino-Hex-3-ulose 6-phosphate (R05338, EC 4.1.2.43). Catalysed by 3-hexulose-6-phosphate synthase: BMWSH_3691, hxlA (BMWSH_4350).
Step 2: D-arabino-Hex-3-ulose 6-phosphate <=> D-Fructose 6-phosphate (R05339, EC 5.3.1.27). Catalysed by 6-phospho-3-hexuloisomerase: hxlB (BMWSH_4351).
Step 3: D-Fructose 6-phosphate <=> D-Fructose 1,6-bisphosphate. ATP + D-Fructose 6-phosphate <=> ADP + D-Fructose 1,6-bisphosphate (R00756, EC 2.7.1.11). Catalysed by 6-phosphofructokinase 1: pfkA (BMWSH_1235).
Step 4: D-Fructose 1,6-bisphosphate <=> D-Glyceraldehyde 3-phosphate. D-Fructose 1,6-bisphosphate <=> Glycerone phosphate + D-Glyceraldehyde 3-phosphate (R01068, EC 4.1.2.13). Catalysed by fructose-bisphosphate aldolase, class II: fbaA (BMWSH_0106).

Serine biosynthesis, glycerate-3P => serine (module M00020, complete in this genome)
Step 1: 3-Phospho-D-glycerate <=> 3-Phosphonooxypyruvate. 3-Phospho-D-glycerate + NAD+ <=> 3-Phosphonooxypyruvate + NADH + H+ (R01513, EC 1.1.1.95). Catalysed by D-3-phosphoglycerate dehydrogenase / 2-oxoglutarate reductase: serA (BMWSH_0866), BMWSH_2815.
Step 2: 3-Phosphonooxypyruvate <=> O-Phospho-L-serine. O-Phospho-L-serine + 2-Oxoglutarate <=> 3-Phosphonooxypyruvate + L-Glutamate (R04173, EC 2.6.1.52). Catalysed by phosphoserine aminotransferase: serC (BMWSH_4651).
Step 3: O-Phospho-L-serine => L-Serine. O-Phospho-L-serine + H2O <=> L-Serine + Orthophosphate (R00582, EC 3.1.3.3). Catalysed by phosphoserine phosphatase: ysaA (BMWSH_2680).

Citrate cycle, first carbon oxidation, oxaloacetate => 2-oxoglutarate (module M00010, complete in this genome)
Step 1: Oxaloacetate + Acetyl-CoA => Citrate. Citrate + CoA <=> Acetyl-CoA + H2O + Oxaloacetate (R00351, EC 2.3.3.1, 2.3.3.5). Catalysed by citrate synthase: citZ (BMWSH_0481), citA (BMWSH_2122).
Step 2: Citrate => Isocitrate. Citrate <=> cis-Aconitate + H2O (R01325, EC 4.2.1.3). Catalysed by aconitate hydratase: citB (BMWSH_2649). Then: Isocitrate <=> cis-Aconitate + H2O (R01900, EC 4.2.1.3). Catalysed by aconitate hydratase: citB. Alternatively: Citrate <=> Isocitrate (R01324, EC 4.2.1.3). Catalysed by aconitate hydratase: citB.
Step 3: Isocitrate => 2-Oxoglutarate. Isocitrate + NADP+ <=> Oxalosuccinate + NADPH + H+ (R01899, EC 1.1.1.42). Catalysed by isocitrate dehydrogenase: icd (BMWSH_0482). Then: Oxalosuccinate <=> 2-Oxoglutarate + CO2 (R00268, EC 1.1.1.42). Catalysed by isocitrate dehydrogenase: icd. Alternatively: Isocitrate + NADP+ <=> 2-Oxoglutarate + CO2 + NADPH + H+ (R00267, EC 1.1.1.42). Catalysed by isocitrate dehydrogenase: icd.

Proline biosynthesis, glutamate => proline (module M00015, complete in this genome)
Step 1: L-Glutamate => L-Glutamyl 5-phosphate. ATP + L-Glutamate <=> ADP + L-Glutamyl 5-phosphate (R00239, EC 2.7.2.11). Catalysed by glutamate 5-kinase: proB (BMWSH_0041), proJ (BMWSH_2951).
Step 2: L-Glutamyl 5-phosphate => L-Glutamate 5-semialdehyde. L-Glutamate 5-semialdehyde + Orthophosphate + NADP+ <=> L-Glutamyl 5-phosphate + NADPH + H+ (R03313, EC 1.2.1.41). Catalysed by glutamate-5-semialdehyde dehydrogenase: BMWSH_0042, proA (BMWSH_2950).
Step 3: L-Glutamate 5-semialdehyde => (S)-1-Pyrroline-5-carboxylate. L-Glutamate 5-semialdehyde <=> (S)-1-Pyrroline-5-carboxylate + H2O (R03314). Non-enzymatic.
Step 4: (S)-1-Pyrroline-5-carboxylate => L-Proline. L-Proline + NADP+ <=> (S)-1-Pyrroline-5-carboxylate + NADPH + H+ (R01251, EC 1.5.1.2). Catalysed by pyrroline-5-carboxylate reductase: proC3 (BMWSH_0818), proH (BMWSH_2952), proC (BMWSH_3268).

Arginine biosynthesis, ornithine => arginine (module M00844, complete in this genome)
Step 1: Carbamoyl phosphate + L-Ornithine => L-Citrulline. Carbamoyl phosphate + L-Ornithine <=> Orthophosphate + L-Citrulline (R01398, EC 2.1.3.3). Catalysed by ornithine carbamoyltransferase: argF (BMWSH_4573).
Step 2: L-Citrulline + L-Aspartate => N-(L-Arginino)succinate. ATP + L-Citrulline + L-Aspartate <=> AMP + Diphosphate + N-(L-Arginino)succinate (R01954, EC 6.3.4.5). Catalysed by argininosuccinate synthase: argG (BMWSH_0459).
Step 3: N-(L-Arginino)succinate => L-Arginine + Fumarate. N-(L-Arginino)succinate <=> Fumarate + L-Arginine (R01086, EC 4.3.2.1). Catalysed by argininosuccinate lyase: argH (BMWSH_0460).

Cysteine biosynthesis, serine => cysteine (module M00021, complete in this genome)
Step 1: L-Serine => O-Acetyl-L-serine. L-Serine + Acetyl-CoA <=> O-Acetyl-L-serine + CoA (R00586, EC 2.3.1.30). Catalysed by serine O-acetyltransferase: cysE (BMWSH_5120).
Step 2: O-Acetyl-L-serine + Hydrogen sulfide => L-Cysteine. O-Acetyl-L-serine + Hydrogen sulfide <=> L-Cysteine + Acetate (R00897, EC 2.5.1.47). Catalysed by cysteine synthase: ytkP (BMWSH_0407), cysK1 (BMWSH_5137).

Lysine biosynthesis, succinyl-DAP pathway, aspartate => lysine (module M00016, partly present)
Step 1: L-Aspartate => 4-Phospho-L-aspartate. Reaction R00480 (lysC, dapG, yclM), as in step 1 of module M00525.
Step 2: 4-Phospho-L-aspartate => L-Aspartate 4-semialdehyde. Reaction R02291 (asd), as in step 2 of module M00525.
Step 3: L-Aspartate 4-semialdehyde => (2S,4S)-4-Hydroxy-2,3,4,5-tetrahydrodipicolinate. Reaction R10147 (dapA), as in step 3 of module M00525.
Step 4: (2S,4S)-4-Hydroxy-2,3,4,5-tetrahydrodipicolinate => 2,3,4,5-Tetrahydrodipicolinate. Reaction R04198 (dapB), as in step 4 of module M00525. Alternatively: Reaction R04199 (dapB), as in step 4 of module M00525.
Step 5: 2,3,4,5-Tetrahydrodipicolinate => N-Succinyl-2-L-amino-6-oxoheptanedioate. Reaction R04365. No gene is listed for this step.
Step 6: N-Succinyl-2-L-amino-6-oxoheptanedioate => N-Succinyl-LL-2,6-diaminoheptanedioate. N-Succinyl-LL-2,6-diaminoheptanedioate + 2-Oxoglutarate <=> N-Succinyl-2-L-amino-6-oxoheptanedioate + L-Glutamate (R04475, EC 2.6.1.17). Catalysed by acetylornithine/N-succinyldiaminopimelate aminotransferase: argD.
Step 7: N-Succinyl-LL-2,6-diaminoheptanedioate => LL-2,6-Diaminoheptanedioate. N-Succinyl-LL-2,6-diaminoheptanedioate + H2O <=> Succinate + LL-2,6-Diaminoheptanedioate (R02734, EC 3.5.1.18). Catalysed by succinyl-diaminopimelate desuccinylase: Dipeptidase (BMWSH_0406).
Step 8: LL-2,6-Diaminoheptanedioate => meso-2,6-Diaminoheptanedioate. Reaction R02735 (dapF), as in step 8 of module M00525.
Step 9: meso-2,6-Diaminoheptanedioate => L-Lysine. Reaction R00451 (BMWSH_0849, lysA), as in step 9 of module M00525.

Shikimate pathway, phosphoenolpyruvate + erythrose-4P => chorismate (module M00022, partly present)
Step 1: Phosphoenolpyruvate + D-Erythrose 4-phosphate => 2-Dehydro-3-deoxy-D-arabino-heptonate 7-phosphate. Phosphoenolpyruvate + D-Erythrose 4-phosphate + H2O <=> 2-Dehydro-3-deoxy-D-arabino-heptonate 7-phosphate + Orthophosphate (R01826, EC 2.5.1.54). Catalysed by 3-deoxy-7-phosphoheptulonate synthase / chorismate mutase: BMWSH_0428, aroF (BMWSH_2179).
Step 2: 2-Dehydro-3-deoxy-D-arabino-heptonate 7-phosphate => 3-Dehydroquinate. 2-Dehydro-3-deoxy-D-arabino-heptonate 7-phosphate <=> 3-Dehydroquinate + Orthophosphate (R03083, EC 4.2.3.4). Catalysed by 3-dehydroquinate synthase: aroB (BMWSH_0908).
Step 3: 3-Dehydroquinate => 3-Dehydroshikimate. 3-Dehydroquinate <=> 3-Dehydroshikimate + H2O (R03084, EC 4.2.1.10). Catalysed by 3-dehydroquinate dehydratase I: aroD (BMWSH_4289); 3-dehydroquinate dehydratase II: aroQ (BMWSH_0763).
Step 4: 3-Dehydroshikimate => Shikimate. Reaction R02413. No gene is listed for this step.
Step 5: Shikimate => Shikimate 3-phosphate. ATP + Shikimate <=> ADP + Shikimate 3-phosphate (R02412, EC 2.7.1.71). Catalysed by shikimate kinase: aroK (BMWSH_4292).
Step 6: Shikimate 3-phosphate => 5-O-(1-Carboxyvinyl)-3-phosphoshikimate. Phosphoenolpyruvate + Shikimate 3-phosphate <=> Orthophosphate + 5-O-(1-Carboxyvinyl)-3-phosphoshikimate (R03460, EC 2.5.1.19). Catalysed by 3-phosphoshikimate 1-carboxyvinyltransferase: BMWSH_0915, aroA (BMWSH_2182).
Step 7: 5-O-(1-Carboxyvinyl)-3-phosphoshikimate => Chorismate. 5-O-(1-Carboxyvinyl)-3-phosphoshikimate <=> Chorismate + Orthophosphate (R01714, EC 4.2.3.5). Catalysed by chorismate synthase: BMWSH_0907, aroC1 (BMWSH_2180).

Cysteine biosynthesis, methionine => cysteine (module M00609, partly present)
Step 1: L-Methionine => S-Adenosyl-L-methionine. Orthophosphate + Diphosphate + S-Adenosyl-L-methionine <=> ATP + L-Methionine + H2O (R00177, EC 2.5.1.6). Catalysed by S-adenosylmethionine synthetase: metK (BMWSH_0385).
Step 2: S-Adenosyl-L-methionine <=> S-Adenosyl-L-homocysteine (R10404, EC 2.1.1.-). Catalysed by putative AdoMet-dependent methyltransferase: BMWSH_0649.
Step 3: S-Adenosyl-L-homocysteine => S-Ribosyl-L-homocysteine. S-Adenosyl-L-homocysteine + H2O <=> S-Ribosyl-L-homocysteine + Adenine (R00194, EC 3.2.2.9). Catalysed by adenosylhomocysteine nucleosidase: mtn (BMWSH_1382).
Step 4: S-Ribosyl-L-homocysteine => L-Homocysteine. S-Ribosyl-L-homocysteine <=> (S)-4,5-Dihydroxypentane-2,3-dione + L-Homocysteine (R01291, EC 4.4.1.21). Catalysed by S-ribosylhomocysteine lyase: luxS (BMWSH_0374).
Step 5: L-Homocysteine => L-Cystathionine. Reaction R10305. No gene is listed for this step.
Step 6: L-Cystathionine => L-Cysteine. Reaction R01001. No gene is listed for this step.

Phenylalanine biosynthesis, chorismate => phenylpyruvate => phenylalanine (module M00024, partly present)
Step 1: Chorismate <=> Prephenate (R01715, EC 5.4.99.5). Catalysed by chorismate mutase: pheB (BMWSH_0595); 3-deoxy-7-phosphoheptulonate synthase / chorismate mutase: BMWSH_0428, aroF.
Step 2: Prephenate => Phenylpyruvate. Prephenate <=> Phenylpyruvate + H2O + CO2 (R01373, EC 4.2.1.51). Catalysed by prephenate dehydratase: pheA (BMWSH_0596).
Step 3: Phenylpyruvate => L-Phenylalanine. L-Phenylalanine + 2-Oxoglutarate <=> Phenylpyruvate + L-Glutamate (R00694, EC 2.6.1.1, 2.6.1.9). Catalysed by aspartate aminotransferase: aspB (BMWSH_3833); histidinol-phosphate aminotransferase: hisC.

Tyrosine biosynthesis, chorismate => HPP => tyrosine (module M00025, partly present)
Step 1: Chorismate => Prephenate. Reaction R01715 (pheB, BMWSH_0428, aroF), as in step 1 of module M00024.
Step 2: Prephenate => 3-(4-Hydroxyphenyl)pyruvate. Prephenate + NAD+ <=> 3-(4-Hydroxyphenyl)pyruvate + CO2 + NADH + H+ (R01728, EC 1.3.1.12). Catalysed by prephenate dehydrogenase: BMWSH_0914, tyrA (BMWSH_2181).
Step 3: 3-(4-Hydroxyphenyl)pyruvate => L-Tyrosine. L-Tyrosine + 2-Oxoglutarate <=> 3-(4-Hydroxyphenyl)pyruvate + L-Glutamate (R00734, EC 2.6.1.1, 2.6.1.9). Catalysed by aspartate aminotransferase: aspB; histidinol-phosphate aminotransferase: hisC.

Isoleucine biosynthesis, pyruvate => 2-oxobutanoate (module M00535, partly present)
Step 1: Pyruvate => (R)-2-Methylmalate. Reaction R07399. No gene is listed for this step.
Step 2: (R)-2-Methylmalate => 2-Methylmaleate. (R)-2-Methylmalate <=> 2-Methylmaleate + H2O (R03896, EC 4.2.1.35). Catalysed by 3-isopropylmalate/(R)-2-methylmalate dehydratase large subunit: leuC (BMWSH_0556); 3-isopropylmalate/(R)-2-methylmalate dehydratase small subunit: leuD (BMWSH_0557).
Step 3: 2-Methylmaleate => D-erythro-3-Methylmalate. 2-Methylmaleate + H2O <=> D-erythro-3-Methylmalate (R03898, EC 4.2.1.35). Catalysed by 3-isopropylmalate/(R)-2-methylmalate dehydratase large subunit: leuC; 3-isopropylmalate/(R)-2-methylmalate dehydratase small subunit: leuD.
Step 4: D-erythro-3-Methylmalate => 2-Oxobutanoate. 2-Oxobutanoate + CO2 + NADH + H+ <=> D-erythro-3-Methylmalate + NAD+ (R00994, EC 1.1.1.85). Catalysed by 3-isopropylmalate dehydrogenase: leuB (BMWSH_0555).

Further reactions
* L-Threonine => 2-Oxobutanoate. L-Threonine <=> 2-Oxobutanoate + Ammonia (R00996, EC 4.3.1.19). Catalysed by threonine dehydratase: ilvA (BMWSH_1168).
* Chorismate => Anthranilate. Chorismate + Ammonia <=> Anthranilate + Pyruvate + H2O (R00985, EC 4.1.3.27). Catalysed by anthranilate synthase component I: trpE (BMWSH_0909).
* Chorismate => Anthranilate. Chorismate + L-Glutamine <=> Anthranilate + Pyruvate + L-Glutamate (R00986, EC 4.1.3.27). Catalysed by anthranilate synthase component I: trpE.
* Anthranilate => N-(5-Phospho-D-ribosyl)anthranilate. N-(5-Phospho-D-ribosyl)anthranilate + Diphosphate <=> Anthranilate + 5-Phospho-alpha-D-ribose 1-diphosphate (R01073, EC 2.4.2.18). Catalysed by anthranilate phosphoribosyltransferase: BMWSH_0910, trpD (BMWSH_2218).
* N-(5-Phospho-D-ribosyl)anthranilate <=> 1-(2-Carboxyphenylamino)-1-deoxy-D-ribulose 5-phosphate (R03509, EC 5.3.1.24). Catalysed by phosphoribosylanthranilate isomerase: trpF (BMWSH_0912).
* 1-(2-Carboxyphenylamino)-1-deoxy-D-ribulose 5-phosphate => Indoleglycerol phosphate. 1-(2-Carboxyphenylamino)-1-deoxy-D-ribulose 5-phosphate <=> Indoleglycerol phosphate + CO2 + H2O (R03508, EC 4.1.1.48). Catalysed by indole-3-glycerol phosphate synthase: trpC (BMWSH_0911).
* L-Arginine => L-Ornithine + Urea. L-Arginine + H2O <=> L-Ornithine + Urea (R00551, EC 3.5.3.1). Catalysed by arginase: rocF (BMWSH_1324), BMWSH_5041.
* O-Phospho-L-homoserine => L-Threonine. O-Phospho-L-homoserine + H2O <=> L-Threonine + Orthophosphate (R01466, EC 4.2.3.1). Catalysed by threonine synthase: BMWSH_0300, thrC (BMWSH_1775).
* L-Arogenate => L-Phenylalanine. L-Arogenate <=> L-Phenylalanine + H2O + CO2 (R00691, EC 4.2.1.51). Catalysed by prephenate dehydratase: pheA.
* D-Ribose 5-phosphate => 5-Phospho-alpha-D-ribose 1-diphosphate. ATP + D-Ribose 5-phosphate <=> AMP + 5-Phospho-alpha-D-ribose 1-diphosphate (R01049, EC 2.7.6.1). Catalysed by ribose-phosphate pyrophosphokinase: prs (BMWSH_5160).
* L-Aspartate 4-semialdehyde => L-2,4-Diaminobutanoate. L-Glutamate + L-Aspartate 4-semialdehyde <=> 2-Oxoglutarate + L-2,4-Diaminobutanoate (R06977, EC 2.6.1.76). Catalysed by diaminobutyrate-2-oxoglutarate transaminase: BMWSH_1164.
* Pyruvate => Oxaloacetate. ATP + Pyruvate + HCO3- <=> ADP + Orthophosphate + Oxaloacetate (R00344, EC 6.4.1.1). Catalysed by pyruvate carboxylase: pycA (BMWSH_3861).
* 3-Methyl-2-oxobutanoic acid => alpha-Isopropylmalate. alpha-Isopropylmalate + CoA <=> Acetyl-CoA + 3-Methyl-2-oxobutanoic acid + H2O (R01213, EC 2.3.3.13). Catalysed by 2-isopropylmalate synthase: leuA (BMWSH_0554).
* alpha-Isopropylmalate => (2R,3S)-3-Isopropylmalate. (2R,3S)-3-Isopropylmalate <=> alpha-Isopropylmalate (R10170, EC 4.2.1.33). Catalysed by 3-isopropylmalate/(R)-2-methylmalate dehydratase large subunit: leuC; 3-isopropylmalate/(R)-2-methylmalate dehydratase small subunit: leuD.
* (2R,3S)-3-Isopropylmalate => 4-Methyl-2-oxopentanoate. (2R,3S)-3-Isopropylmalate + NAD+ <=> 4-Methyl-2-oxopentanoate + CO2 + NADH + H+ (R10052, EC 1.1.1.85). Catalysed by 3-isopropylmalate dehydrogenase: leuB.
* L-Aspartate <=> Oxaloacetate. L-Aspartate + 2-Oxoglutarate <=> Oxaloacetate + L-Glutamate (R00355, EC 2.6.1.1). Catalysed by aspartate aminotransferase: aspB.
* L-Aspartate => L-Asparagine. ATP + L-Aspartate + L-Glutamine + H2O <=> AMP + Diphosphate + L-Asparagine + L-Glutamate (R00578, EC 6.3.5.4). Catalysed by asparagine synthase (glutamine-hydrolysing): asnB (BMWSH_4157), asnO1 (BMWSH_4604).
* L-Glutamate => L-Glutamine. ATP + L-Glutamate + Ammonia <=> ADP + Orthophosphate + L-Glutamine (R00253, EC 6.3.1.2). Catalysed by glutamine synthetase: glnA (BMWSH_1129).
* L-Glutamine => L-Glutamate. 2 L-Glutamate + NADP+ <=> L-Glutamine + 2-Oxoglutarate + NADPH + H+ (R00114, EC 1.4.1.13). Catalysed by glutamate synthase (NADPH) large chain: gltA (BMWSH_3162); glutamate synthase (NADPH) small chain: gltD (BMWSH_3161).
* Glycine <=> L-Serine. 5,10-Methylenetetrahydrofolate + Glycine + H2O <=> Tetrahydrofolate + L-Serine (R00945, EC 2.1.2.1). Catalysed by glycine hydroxymethyltransferase: glyA (BMWSH_0118).
* L-Serine => Pyruvate. L-Serine <=> Pyruvate + Ammonia (R00220, EC 4.3.1.17, 4.3.1.19). Catalysed by L-serine dehydratase: sdaAB (BMWSH_1001), sdaAA (BMWSH_1002); threonine dehydratase: ilvA.
* (S)-1-Pyrroline-5-carboxylate => L-Proline. L-Proline + NAD+ <=> (S)-1-Pyrroline-5-carboxylate + NADH + H+ (R01248, EC 1.5.1.2). Catalysed by pyrroline-5-carboxylate reductase: proC3, proH, proC.
* O-Phospho-L-serine => L-Cysteine. O-Phospho-L-serine + Hydrogen sulfide <=> L-Cysteine + Orthophosphate (R07274, EC 2.5.1.47). Catalysed by cysteine synthase: ytkP, cysK1.
* L-Histidinol => L-Histidine. L-Histidinol + 2 NAD+ + H2O <=> L-Histidine + 2 NADH + 2 H+ (R01158, EC 1.1.1.23). Catalysed by histidinol dehydrogenase: hisD.
* L-Leucine <=> 4-Methyl-2-oxopentanoate. L-Leucine + 2-Oxoglutarate <=> 4-Methyl-2-oxopentanoate + L-Glutamate (R01090, EC 2.6.1.42). Catalysed by branched-chain amino acid aminotransferase: ywaA.

Modules complete in this genome
* Valine/isoleucine biosynthesis, pyruvate => valine / 2-oxobutanoate => isoleucine (M00019)
* Serine biosynthesis, glycerate-3P => serine (M00020)
* Cysteine biosynthesis, serine => cysteine (M00021)
* Histidine biosynthesis, PRPP => histidine (M00026)
* Ornithine biosynthesis, glutamate => ornithine (M00028)
* Formaldehyde assimilation, ribulose monophosphate pathway (M00345)
* Citrate cycle, first carbon oxidation, oxaloacetate => 2-oxoglutarate (M00010)
* Glycolysis, core module involving three-carbon compounds (M00002)
* PRPP biosynthesis, ribose-5P => PRPP (M00005)
* Lysine biosynthesis, acetyl-DAP pathway, aspartate => lysine (M00525)
* Pentose phosphate pathway, non-oxidative phase, fructose-6P => ribose-5P (M00007)
* Proline biosynthesis, glutamate => proline (M00015)
* Methionine biosynthesis, aspartate => homoserine => methionine (M00017)
* Threonine biosynthesis, aspartate => homoserine => threonine (M00018)
* Isoleucine biosynthesis, threonine => 2-oxobutanoate => isoleucine (M00570)
* Pentose phosphate pathway, archaea, fructose-6P => ribose-5P (M00580)
* Leucine biosynthesis, 2-oxoisovalerate => 2-oxoisocaproate (M00432)
* Arginine biosynthesis, ornithine => arginine (M00844)
